Path2Models BMID000000142099: Carotenoid biosynthesis
Organism: Ignavibacterium album (strain DSM 19864 / JCM 16511 / NBRC 101810 / Mat9-16)
7 reactions and 2 genes.
The model assigns no subsystems; reactions are grouped by the KEGG pathway of their KEGG reaction, so a group may be only a fragment of its pathway. Arrows are two-way because the pipeline did not curate directions.

- 2 Geranylgeranyl diphosphate <-> diphosphate(3-) + (1R,2R,3R)-prephytoene diphosphate in the intracellular. Geranylgeranyl-diphosphate:geranylgeranyl-diphosphate geranylgeranyltransferase (EC 2.5.1.32, 2.5.1.99), encoded by IALB_1923.
- diphosphate(3-) + 15-cis-phytoene <-> (1R,2R,3R)-prephytoene diphosphate in the intracellular. prephytoene diphosphate:geranylgeranyl-diphosphate geranylgeranyltransferase (EC 2.5.1.32), encoded by IALB_1923.
- diphosphate(3-) + all-trans-phytoene <-> (1R,2R,3R)-prephytoene diphosphate in the intracellular. prephytoene diphosphate:geranylgeranyl-diphosphate geranylgeranyltransferase (EC 2.5.1.32, 2.5.1.99), encoded by IALB_1923.
- 15-cis-phytoene + an oxidized electron acceptor <-> all-trans-phytofluene + AH2 in the intracellular. 15-cis-phytoene:acceptor oxidoreductase (EC 1.3.99.-, 1.3.99.28, 1.3.99.29, 1.3.99.30, 1.3.99.31), encoded by IALB_0399.
- all-trans-zeta-carotene + AH2 <-> all-trans-phytofluene + an oxidized electron acceptor in the intracellular. 15-cis-phytoene:acceptor oxidoreductase (EC 1.3.5.5, 1.3.99.-, 1.3.99.28, 1.3.99.29, 1.3.99.30, 1.3.99.31), encoded by IALB_0399.
- 2 H2O + lycopene + an oxidized electron acceptor <-> AH2 + dioxygen + neurosporene in the intracellular. Neurosporene, hydrogen-donor:oxygen oxidoreductase (EC 1.3.5.6, 1.3.99.26, 1.3.99.30, 1.3.99.31), encoded by IALB_0399.
- 2 H2O + an oxidized electron acceptor + neurosporene <-> all-trans-zeta-carotene + AH2 + dioxygen in the intracellular. zeta-Carotene, hydrogen-donor:oxygen oxidoreductase (EC 1.3.5.6, 1.3.99.26, 1.3.99.28, 1.3.99.30, 1.3.99.31), encoded by IALB_0399.

Genes: IALB_1923, IALB_0399